Azorhizobium_SEED_model (AzizBenA/iABA974_SoF1_GEM): Terpenoid backbone biosynthesis
Organism: an organism or community that the file does not name
14 reactions and 11 genes.
The model file names no subsystems; reactions are grouped by the subsystem or pathway that their identifiers have in BiGG, VMH, KEGG or MetaCyc, so a group may be only a fragment of its pathway.

1. dimethyallyl diphosphate:NADP+ oxidoreductase (rxn04996_c0), EC 1.17.1.2
   NADPH + H+ + 1-Hydroxy-2-methyl-2-butenyl 4-diphosphate → H2O + NADP + DMAPP  (cytosol_0)
   Genes: fig|6666666.1103130.peg.1307

2. Isopentenyl-diphosphate delta3-delta2-isomerase (rxn00830_c0), EC 5.3.3.2
   Isopentenyldiphosphate ⇌ DMAPP  (cytosol_0)
   Genes: fig|6666666.1103130.peg.3537

3. Dimethylallyl-diphosphate:isopentenyl-diphosphate (rxn01213_c0), EC 2.5.1.1
   Isopentenyldiphosphate + DMAPP → PPi + H+ + Geranyldiphosphate  (cytosol_0)
   Genes: fig|6666666.1103130.peg.3538 and fig|6666666.1103130.peg.3538 and (fig|6666666.1103130.peg.2370 or fig|6666666.1103130.peg.3538) and unknown gene

4. Geranyl-diphosphate:isopentenyl-diphosphate geranyltrans-transferase (rxn01466_c0), EC 2.5.1.10
   Isopentenyldiphosphate + Geranyldiphosphate → PPi + H+ + Farnesyldiphosphate  (cytosol_0)
   Genes: (fig|6666666.1103130.peg.3538 and unknown gene and (fig|6666666.1103130.peg.3538 or fig|6666666.1103130.peg.2370) and fig|6666666.1103130.peg.3538) or (fig|6666666.1103130.peg.2370 or fig|6666666.1103130.peg.3538)

5. trans trans Farnesyl diphosphate isopentenyl diphosphate farnesyltranstransferase (rxn01486_c0), EC 2.5.1.29
   Isopentenyldiphosphate + Farnesyldiphosphate → PPi + H+ + Geranylgeranyl diphosphate  (cytosol_0)
   Genes: fig|6666666.1103130.peg.3538 or (fig|6666666.1103130.peg.3543 or fig|6666666.1103130.peg.2952)

6. Undecaprenyl diphosphate synthase (rxn09345_c0), EC 2.5.1.31
   8 Isopentenyldiphosphate + Farnesyldiphosphate ⇌ 8 PPi + 8 H+ + Bactoprenyl diphosphate  (cytosol_0)
   Genes: fig|6666666.1103130.peg.3237

7. 1-Deoxy-D-xylulose-5-phosphate isomeroreductase (rxn03958_c0), EC 1.1.1.267
   NADP + 2-C-methyl-D-erythritol4-phosphate ⇌ NADPH + H+ + 1-deoxy-D-xylulose5-phosphate  (cytosol_0)
   Genes: fig|6666666.1103130.peg.3235

8. 1-hydroxy-2-methyl-2-(E)-butenyl 4-diphosphate reductase (dmpp) (rxn08352_c0), EC 1.17.1.2
   NADH + H+ + 1-Hydroxy-2-methyl-2-butenyl 4-diphosphate → H2O + NAD + DMAPP  (cytosol_0)
   Genes: fig|6666666.1103130.peg.1307

9. ATP:(R)-mevalonate 5-phosphotransferase (rxn01607_c0), EC 2.7.1.36
   ATP + Mevalonic acid ⇌ ADP + H+ + 5-phosphomevalonate  (cytosol_0)
   Genes: fig|6666666.1103130.peg.4551

10. isopentenyl diphosphate NAD plus oxidoreductase (rxn08756_c0), EC 1.17.1.2
   NADH + H+ + 1-Hydroxy-2-methyl-2-butenyl 4-diphosphate → H2O + NAD + Isopentenyldiphosphate  (cytosol_0)
   Genes: fig|6666666.1103130.peg.1307

11. CTP: 2-C-Methyl-D-erythritol 4-phosphate cytidylyltransferase (rxn03907_c0), EC 2.7.7.60
   CTP + 2-C-methyl-D-erythritol4-phosphate ⇌ PPi + 4--cytidine5-diphospho-2-C-methyl-D-erythritol  (cytosol_0)
   Genes: fig|6666666.1103130.peg.3092

12. ATP 4 Cytidine 5 diphospho 2 C methyl D erythritol 2 phosphotransferase (rxn03908_c0), EC 2.7.1.148
   ATP + 4--cytidine5-diphospho-2-C-methyl-D-erythritol ⇌ ADP + H+ + 2-phospho-4--cytidine5-diphospho-2-C-methyl-D-erythritol  (cytosol_0)
   Genes: fig|6666666.1103130.peg.4525

13. 2 Phospho 4 cytidine 5 diphospho 2 C methyl D erythritol CMP lyase cyclizing (rxn03910_c0), EC 4.6.1.12
   2-phospho-4--cytidine5-diphospho-2-C-methyl-D-erythritol ⇌ CMP + 2-C-methyl-D-erythritol2-4-cyclodiphosphate  (cytosol_0)
   Genes: fig|6666666.1103130.peg.3092

14. isopentenyl-diphosphate:NAD(P)+ oxidoreductase (rxn04113_c0), EC 1.17.1.2
   NADPH + H+ + 1-Hydroxy-2-methyl-2-butenyl 4-diphosphate → H2O + NADP + Isopentenyldiphosphate  (cytosol_0)
   Genes: fig|6666666.1103130.peg.1307

Genes: fig|6666666.1103130.peg.1307, fig|6666666.1103130.peg.3538, fig|6666666.1103130.peg.3543, fig|6666666.1103130.peg.2952, fig|6666666.1103130.peg.3235, fig|6666666.1103130.peg.3537, fig|6666666.1103130.peg.3092, fig|6666666.1103130.peg.4525, fig|6666666.1103130.peg.4551, fig|6666666.1103130.peg.2370, fig|6666666.1103130.peg.3237